Citric acid cycle in Salmonella enterica subsp enterica serovar Agona str 23 F 01
Subsystem of AGORA2 Salmonella enterica subsp enterica serovar Agona str 23 F 01, a genome-scale metabolic model of Salmonella enterica subsp enterica serovar Agona str 23 F 01, version 2.01. It holds 23 reactions and 39 genes.

- Citrate <-> cis-Aconitate + H2O in the cytosol. aconitase (half-reaction A, Citrate hydro-lyase) (EC 4.2.1.3), encoded by SA23_RS08915 or (SA23_RS22585 and (SA23_RS22585 or WP_000099463.1)).
- cis-Aconitate + H2O <-> Isocitrate in the cytosol. aconitase (half-reaction B, Isocitrate hydro-lyase) (EC 4.2.1.3), encoded by SA23_RS08915 or (SA23_RS22585 and (WP_000099463.1 or SA23_RS22585)).
- Isocitrate + NAD+ -> 2-Oxoglutarate + CO2 + NADH in the cytosol. isocitrate dehydrogenase NAD irreversible, no gene assigned.
- 2-Oxoglutarate + H+ + Thiamine diphosphate -> 3-Carboxy-1-hydroxypropyl-ThPP + CO2 in the cytosol. 2-oxoglutarate dehydrogenase (EC 1.2.4.2), encoded by 1265639.3.1914_12.peg or 1265639.3.1915_11.peg or 1265639.3.437_13.peg.
- 3-Carboxy-1-hydroxypropyl-ThPP + lipoamide <-> S-Succinyldihydrolipoamide + Thiamine diphosphate in the cytosol. 3-Carboxy-1-hydroxypropyl-ThPP:lipoamide (EC 1.2.4.2), encoded by 1265639.3.1914_12.peg or 1265639.3.1915_11.peg or 1265639.3.437_13.peg.
- Isocitrate + NADP+ -> 2-Oxoglutarate + CO2 + NADPH in the cytosol. Isocitrate Dehydrogenase (NADP) (EC 1.1.1.42), encoded by 1265639.3.2706_7.peg.
- Isocitrate -> glyoxylate + Succinate in the cytosol. Isocitrate lyase (EC 4.1.3.1), encoded by 1265639.3.1850_41.peg.
- FAD + Succinate -> FADH2 + Fumarate in the cytosol. succinate dehydrogenase, no gene assigned.
- Fumarate + Menaquinol 8 -> Menaquinone 8 + Succinate in the cytosol. fumarate reductase (EC 1.3.99.1), encoded by 1265639.3.680_22.peg or 1265639.3.682_24.peg or 1265639.3.683_26.peg.
- Menaquinone 8 + Succinate -> Fumarate + Menaquinol 8 in the cytosol. succinate dehydrogenase (irreversible) (menaquinone8), encoded by 1265639.3.1918_33.peg or 1265639.3.1919_29.peg.
- 2-Demethylmenaquinol 8 + Fumarate -> 2-Demethylmenaquinone 8 + Succinate in the cytosol. fumarate reductase (EC 1.3.99.1), encoded by 1265639.3.680_22.peg or 1265639.3.682_24.peg or 1265639.3.683_26.peg.
- Ubiquinone-8 + Succinate -> Fumarate + Ubiquinol-8 in the cytosol. succinate dehydrogenase (irreversible) (EC 1.3.5.2), encoded by 1265639.3.1918_33.peg or 1265639.3.1919_29.peg.
- Fumarate + Ubiquinol-8 -> Ubiquinone-8 + Succinate in the cytosol. fumarate reductase (EC 1.3.99.1), no gene assigned.
- ATP + CoA + Succinate <-> ADP + phosphate + Succinyl-CoA in the cytosol. succinyl-CoA synthetase (ADP-forming) (EC 6.2.1.5), encoded by 1265639.3.1912_20.peg or 1265639.3.1913_21.peg.
- dihydrolipoamide + Succinyl-CoA -> S-Succinyldihydrolipoamide + CoA in the cytosol. succinyl-CoA:enzyme N6-(dihydrolipoyl)lysine S-succinyltransferase, irreversible, encoded by 1265639.3.1914_12.peg or 1265639.3.1915_11.peg or 1265639.3.437_13.peg.
- Fumarate + H2O <-> L-malate in the cytosol. Fumarase (EC 4.2.1.2), encoded by 1265639.3.1396_35.peg or 1265639.3.640_34.peg or 1265639.3.641_36.peg or 1265639.3.697_36.peg.
- L-malate + NAD+ <-> H+ + NADH + Oxaloacetate in the cytosol. Malate Dehydrogenase (EC 1.1.1.299, 1.1.1.37), encoded by 1265639.3.1890_38.peg.
- ITP(3-) + Oxaloacetate -> CO2 + IDP(3-) + Phosphoenolpyruvate in the cytosol. ITP oxaloacetate carboxy lyase adding ITP phosphoenolpyruvate forming, irreversible, encoded by SA23_RS22790 or WP_006494236.1.
- Citrate + CoA + H+ <-> Acetyl-CoA + H2O + Oxaloacetate in the cytosol. Oxaloacetate synthase, reversible (EC 2.3.3.1, 2.3.3.3, 4.1.3.7), encoded by 1265639.3.1920.peg.
- ATP + Oxaloacetate -> ADP + CO2 + Phosphoenolpyruvate in the cytosol. phosphoenolpyruvate carboxykinase (EC 4.1.1.49), encoded by SA23_RS10590.
- L-malate + NAD+ -> CO2 + NADH + Pyruvate in the cytosol. malic enzyme (NAD) (EC 1.1.1.38), encoded by SA23_RS21840 or WP_000450515.1.
- Citrate -> Acetate + Oxaloacetate in the cytosol. Citrate Lyase (EC 4.1.3.6), encoded by (SA23_RS08425 or SA23_RS16445) or (SA23_RS08430 or SA23_RS16450) or (SA23_RS16440 or SA23_RS08420).
- FADH2 + Ubiquinone-8 <-> FAD + Ubiquinol-8 in the cytosol. succinate dehyrdogenase (EC 1.3.99.1), encoded by ((SA23_RS15485 or WP_000775561.1 or SA23_RS10000) and (SA23_RS15480 or SA23_RS10005)) or SA23_RS15495 or SA23_RS15490.

Genes: 1265639.3.1914_12.peg, 1265639.3.1915_11.peg, 1265639.3.437_13.peg, SA23_RS08915, SA23_RS22585, WP_000099463.1, SA23_RS08425, SA23_RS16445, SA23_RS08430, SA23_RS16450, SA23_RS16440, SA23_RS08420, 1265639.3.680_22.peg, 1265639.3.682_24.peg, 1265639.3.683_26.peg, 1265639.3.1396_35.peg, 1265639.3.640_34.peg, 1265639.3.641_36.peg, 1265639.3.697_36.peg, 1265639.3.2706_7.peg, 1265639.3.1850_41.peg, 1265639.3.1890_38.peg, SA23_RS21840, WP_000450515.1, SA23_RS22790, WP_006494236.1, 1265639.3.1920.peg, SA23_RS10590, SA23_RS15485, WP_000775561.1, SA23_RS10000, SA23_RS15480, SA23_RS10005, SA23_RS15495, SA23_RS15490, 1265639.3.1918_33.peg, 1265639.3.1919_29.peg, 1265639.3.1912_20.peg, 1265639.3.1913_21.peg